AGORA2 Streptococcus agalactiae GB00975: Flavonoid, isoflavonoid, and polyphenol metabolism
Organism: Streptococcus agalactiae GB00975
16 reactions and 12 genes.

- S-Adenosyl-L-methionine + zymosterol <-> S-Adenosyl-L-homocysteine + Fecosterol + H+ in the cytosol. S-Adenosyl-L-methionine:zymosterol C-methyltransferase, encoded by WP_000158597.1 or SAG0374_RS121180.
- S-Adenosyl-L-methionine + Cycloartenol <-> 24-Methylenecycloartanol + S-Adenosyl-L-homocysteine + H+ in the cytosol. S-Adenosyl-L-methionine: Cycloartenol Methyltransferase, encoded by SAG0374_RS121180 or WP_000158597.1.
- S-Adenosyl-L-methionine + Apigenin <-> Acacetin + S-Adenosyl-L-homocysteine + H+ in the cytosol. S-Adenosyl-L-methionine:5,7,4-trihydroxyflavone 4-O-methyltransferase, encoded by WP_000244918.1 or SAG0374_RS117630.
- Caffeoyl-CoA + Pelargonidin 3,5-di-beta-D-glucoside <-> CoA + H+ + Pelargonidin 3-glucoside 5-caffeoylglucoside in the cytosol. hydroxycinnamoyl-CoA:anthocyanidin 3,5-diglucoside 5-O-glucoside-6-O-hydroxycinnamoyltransferase, encoded by SAG0374_RS116620.
- Caffeoyl-CoA + Delphinidin 3,5-diglucoside <-> CoA + Delphinidin 3-glucoside 5-caffoyl-glucoside + H+ in the cytosol. hydroxycinnamoyl-CoA:anthocyanidin 3,5-diglucoside 5-O-glucoside-6-O-hydroxycinnamoyltransferase, encoded by SAG0374_RS116620.
- 4-coumaroyl-CoA(4-) + Pelargonidin 3,5-di-beta-D-glucoside <-> Pelargonidin 3-O-beta-D-glucoside 5-O-(6-coumaroyl-beta-D-glucoside) + CoA in the cytosol. hydroxycinnamoyl-CoA:anthocyanidin 3,5-diglucoside 5-O-glucoside-6-O-hydroxycinnamoyltransferase, encoded by SAG0374_RS116620.
- 4-coumaroyl-CoA(4-) + Delphinidin 3,5-diglucoside <-> Delphinidin 3-O-beta-D-glucoside 5-O-(6-coumaroyl-beta-D-glucoside) + CoA in the cytosol. hydroxycinnamoyl-CoA:anthocyanidin 3,5-diglucoside 5-O-glucoside-6-O-hydroxycinnamoyltransferase, encoded by SAG0374_RS116620.
- Caffeoyl-CoA + Cyanin <-> Cyanidin 3-glucoside 5-caffeoylglucoside + CoA + H+ in the cytosol. hydroxycinnamoyl-CoA:anthocyanidin 3,5-diglucoside 5-O-glucoside-6-O-hydroxycinnamoyltransferase, encoded by SAG0374_RS116620.
- 4-coumaroyl-CoA(4-) + Cyanin <-> Cyanidin 3-O-beta-D-glucoside 5-O-(6-coumaroyl-beta-D-glucoside) + CoA in the cytosol. hydroxycinnamoyl-CoA:anthocyanidin 3,5-diglucoside 5-O-glucoside-6-O-hydroxycinnamoyltransferase, encoded by SAG0374_RS116620.
- NAD+ + (R)-Mandelate <-> Benzoylformate + H+ + NADH in the cytosol. (R)-mandelate:NAD+ 2-oxidoreductase, encoded by WP_000542443.1 or SAG0374_RS112095.
- H2O + NAD+ + (R)-(+)-Citronellal <-> Citronellate + 2 H+ + NADH in the cytosol. (R)-(+)-Citronellal:NAD+ Oxidoreductase, encoded by SAG0374_RS112095 or WP_000542443.1.
- H2O + NAD+ + (S)-3,7-Dimethyloct-6-enal <-> Citronellate + 2 H+ + NADH in the cytosol. (S)-(-)-Citronellal:NAD+ Oxidoreductase, encoded by WP_000542443.1 or SAG0374_RS112095.
- NADP+ + Thiomorpholine 3-carboxylate <-> 3,4-Dehydrothiomorpholine-3-carboxylate + H+ + NADPH in the cytosol. thiomorpholine-3-carboxylate:NADP+ 5,6-oxidoreductase, encoded by WP_000673645.1 or QOR44_RS05405.
- NAD+ + Thiomorpholine 3-carboxylate <-> 3,4-Dehydrothiomorpholine-3-carboxylate + H+ + NADH in the cytosol. thiomorpholine-3-carboxylate:NAD+ 5,6-oxidoreductase, encoded by QOR44_RS05405 or WP_000673645.1.
- Violaxanthin <-> Neoxanthin in the cytosol. violaxanthin-neoxanthin isomerase (epoxide-opening), encoded by WP_000675285.1 or SAG0374_RS120380 or WP_000049272.1.
- 9-cis-Neoxanthin <-> 9-cis-Violaxanthin in the cytosol. violaxanthin-neoxanthin isomerase (epoxide-opening), encoded by SAG0374_RS120380 or WP_000049272.1 or WP_000675285.1.

Genes: WP_000158597.1, SAG0374_RS121180, SAG0374_RS116620, WP_000542443.1, SAG0374_RS112095, WP_000244918.1, SAG0374_RS117630, WP_000673645.1, QOR44_RS05405, WP_000675285.1, SAG0374_RS120380, WP_000049272.1